Vitamin B2 metabolism in Staphylococcus epidermidis ATCC 12228
Subsystem of AGORA 1.03 Staphylococcus epidermidis ATCC 12228, a genome-scale metabolic model of Staphylococcus epidermidis ATCC 12228. It holds 13 reactions and 12 genes.

- D-ribulose 5-phosphate(2-) => 3,4-dihydroxy-2-butanone 4-phosphate + Formate + proton in the cytosol. 3,4-Dihydroxy-2-butanone-4-phosphate synthase (EC 4.1.99.12), encoded by 176280.1.peg.1439.
- 4-(1-D-Ribitylamino)-5-aminouracil + 3,4-dihydroxy-2-butanone 4-phosphate => 6,7-Dimethyl-8-(1-D-ribityl)lumazine + 2 Water + hydrogenphosphate in the cytosol. riboflavin synthase (EC 2.5.1.78, 2.5.1.9), encoded by 176280.1.peg.1438.
- 2 6,7-Dimethyl-8-(1-D-ribityl)lumazine => 4-(1-D-Ribitylamino)-5-aminouracil + Riboflavin in the cytosol. riboflavin synthase (EC 2.5.1.9), encoded by 176280.1.peg.1440.
- proton + Nicotinamide adenine dinucleotide - reduced + Riboflavin => Nicotinamide adenine dinucleotide + Reduced riboflavin in the cytosol. flavin reductase (NAD) (EC 1.5.1.36, 1.5.1.41), encoded by g.165.peg.2043.
- ATP + Riboflavin => ADP + FMN + proton in the cytosol. Riboflavin Kinase (EC 2.7.1.26), encoded by 176280.1.peg.949.
- ATP + FMN + proton => Flavin adenine dinucleotide oxidized + Diphosphate in the cytosol. FMN Adenylyltransferase (EC 2.7.7.2), encoded by 176280.1.peg.949.
- 4 Fe2+ + 4 proton + O2 => 4 Fe3+ + 2 Water in the cytosol. Ferroxidase (EC 1.16.3.1), encoded by g.165.peg.193.
- GTP + 3 Water => 2,5-Diamino-6-hydroxy-4-(5-phosphoribosylamino)-pyrimidine + Formate + 2 proton + Diphosphate in the cytosol. GTP cyclohydrolase II, encoded by g.165.peg.420.
- 2,5-Diamino-6-hydroxy-4-(5-phosphoribosylamino)-pyrimidine + Water + proton => 5-Amino-6-(5-phosphoribosylamino)uracil + Ammonium in the cytosol. diaminohydroxyphosphoribosylaminopyrimidine deaminase, encoded by g.165.peg.823 and g.165.peg.823.
- 5-Amino-6-(5-phosphoribosylamino)uracil + proton + Nicotinamide adenine dinucleotide phosphate - reduced => 5-Amino-6-(5-phosphoribitylamino)uracil + Nicotinamide adenine dinucleotide phosphate in the cytosol. 5-amino-6-(5-phosphoribosylamino)uracil reductase (EC 1.1.1.193), encoded by 176280.1.peg.1441.
- GTP + 3 Water => 2,5-Diamino-6-(ribosylamino)-4-(3H)-pyrimidinone 5-phosphate + Formate + 2 proton + Diphosphate in the cytosol. GTP cyclohydrolase II (25drapp) (EC 3.5.4.25), encoded by 176280.1.peg.1439.
- 2,5-Diamino-6-(ribosylamino)-4-(3H)-pyrimidinone 5-phosphate + Water + proton => 5-Amino-6-(5-phosphoribosylamino)uracil + Ammonium in the cytosol. diaminohydroxyphosphoribosylaminopryrimidine deaminase (25drapp) (EC 3.5.4.26), encoded by 176280.1.peg.1441.
- ATP + GTP => AMP + Guanosine 3-diphosphate 5-triphosphate + proton in the cytosol. GTP diphosphokinase (EC 2.7.6.5), encoded by g.165.peg.834 or (g.165.peg.2397 or g.165.peg.1057).

Genes: 176280.1.peg.1441, 176280.1.peg.1439, g.165.peg.823, g.165.peg.193, g.165.peg.2043, 176280.1.peg.949, g.165.peg.420, g.165.peg.834, g.165.peg.2397, g.165.peg.1057, 176280.1.peg.1438, 176280.1.peg.1440